Mismatch repair - Geobacillus sp. GHH01
KEGG pathway ggh03430
Organism: Geobacillus sp. GHH01 (Prokaryotes > Bacteria > Bacilli > Geobacillus)
Genes are placed on KEGG's reference pathway by orthology. The organism may not use every step.
Class: Genetic Information Processing > Replication and repair

DNA mismatch repair (MMR) is a highly conserved biological pathway that plays a key role in maintaining genomic stability. MMR corrects DNA mismatches generated during DNA replication, thereby preventing mutations from becoming permanent in dividing cells. MMR also suppresses homologous recombination and was recently shown to play a role in DNA damage signaling. Defects in MMR are associated with genome-wide instability, predisposition to certain types of cancer including HNPCC, resistance to certain chemotherapeutic agents, and abnormalities in meiosis and sterility in mammalian systems. The Escherichia coli MMR pathway has been extensively studied and is well characterized. In E. coli, the mismatch-activated MutS-MutL-ATP complex licenses MutH to incise the nearest unmethylated GATC sequence. UvrD and an exonuclease generate a gap. This gap is filled by pol III and DNA ligase. The GATC sites are then methylated by Dam. Several human MMR proteins have been identified based on their homology to E. coli MMR proteins. These include human homologs of MutS and MutL. Although E. coli MutS and MutL proteins are homodimers, human MutS and MutL homologs are heterodimers. The role of hemimethylated dGATC sites as a signal for strand discrimination is not conserved from E. coli to human. Human MMR is presumed to be nick-directed in vivo, and is thought to discriminate daughter and template strands using a strand-specific nick.

Genes
* mutS1 (GHH_c12310): DNA mismatch repair protein [K03555]
* mutS2 (GHH_c27750): DNA mismatch repair protein [K07456]
* mutL (GHH_c12320): DNA mismatch repair protein [K03572]
* pcrA (GHH_c03140): ATP-dependent DNA helicase [K03657; EC 5.6.2.4]
* GHH_c13110: hypothetical protein [K03657; EC 5.6.2.4]
* xseA (GHH_c24690): Exodeoxyribonuclease VII large subunit [K03601; EC 3.1.11.6]
* xseB (GHH_c24680): exodeoxyribonuclease VII small subunit [K03602; EC 3.1.11.6]
* GHH_c26550: single-stranded-DNA-specific exonuclease [K07462; EC 3.1.-.-]
* ssbB (GHH_c32710): single-stranded DNA-binding protein [K03111]
* ssbA (GHH_c35710): single-stranded DNA-binding protein [K03111]
* dnaE (GHH_c28250): DNA polymerase III subunit alpha [K02337; EC 2.7.7.7]
* polC (GHH_c11830): DNA polymerase III subunit alpha [K03763; EC 2.7.7.7]
* dnaN (GHH_c00020): DNA polymerase 3 subunit beta [K02338; EC 2.7.7.7]
* dnaX (GHH_c00210): DNA polymerase 3 subunit gamma/tau [K02343; EC 2.7.7.7]
* holA (GHH_c25880): DNA polymerase III subunit delta [K02340; EC 2.7.7.7]
* holB (GHH_c00340): DNA polymerase III subunit delta' [K02341; EC 2.7.7.7]
* GHH_c14480: DNA polymerase III alpha subunit [K02342; EC 2.7.7.7]
* ligA (GHH_c03150): NAD-dependent DNA ligase [K01972; EC 6.5.1.2]
